Arginine and proline metabolism in Bacillus toyonensis BAG1O 2
Subsystem of AGORA2 Bacillus toyonensis BAG1O 2, a genome-scale metabolic model of Bacillus toyonensis BAG1O 2, version 2.01. It holds 36 reactions and 42 genes.

1. 5-deoxyadenosine nuclosidase
   5-Deoxyadenosine + Water => 5-deoxyribose + Adenine  (cytosol)

2. acetylornithine transaminase, EC 2.6.1.11
   N(2)-acetyl-L-ornithine + 2-Oxoglutarate <=> 2-acetamido-5-oxopentanoate + L-glutamate  (cytosol)
   Genes: 1053168.3.1385_7.peg

3. glutamate 5-kinase, EC 2.7.2.11
   ATP + L-glutamate => ADP + L-Glutamate 5-phosphate  (cytosol)
   Genes: 1053168.3.2598.peg

4. Glutamate-5-semialdehyde dehydrogenase, reversible, EC 1.2.1.41
   L-Glutamate 5-phosphate + proton + Nicotinamide adenine dinucleotide phosphate - reduced <=> L-Glutamate 5-semialdehyde + Nicotinamide adenine dinucleotide phosphate + hydrogenphosphate  (cytosol)
   Genes: 1053168.3.2599.peg

5. ornithine transacetylase, EC 2.3.1.35
   N(2)-acetyl-L-ornithine + L-glutamate <=> N-acetyl-L-glutamate(2-) + Ornithine  (cytosol)
   Genes: 1053168.3.3319_17.peg

6. acetylglutamate kinase, EC 2.7.2.8
   N-acetyl-L-glutamate(2-) + ATP => N-acetyl-L-gamma-glutamyl phosphate(3-) + ADP  (cytosol)
   Genes: 1053168.3.1386_19_1.peg

7. ornithine cyclodeaminase, EC 4.3.1.12
   Ornithine => Ammonium + L-proline  (cytosol)
   Genes: 1053168.3.4608.peg

8. L-ProlineNADP+ 5-oxidoreductase, EC 1.5.1.2
   Nicotinamide adenine dinucleotide phosphate + L-proline <=> 1-Pyrroline-5-carboxylate + 2 proton + Nicotinamide adenine dinucleotide phosphate - reduced  (cytosol)
   Genes: (Bacillus_toyonensis_BAG1O_2__.RAST.CDS.1391 or Bacillus_toyonensis_BAG1O_2__.RAST.CDS.5283 or Bacillus_toyonensis_BAG1O_2__.RAST.CDS.3135 or Bacillus_toyonensis_BAG1O_2__.RAST.CDS.2615) or Bacillus_toyonensis_BAG1O_2__.RAST.CDS.1196

9. L-Proline,2-oxoglutarate:oxygen oxidoreductase (4-hydroxylating), EC 1.14.11.2
   2-Oxoglutarate + O2 + L-proline => trans-4-hydroxy-L-proline + Carbon dioxide + Succinate  (cytosol)
   Genes: Bacillus_toyonensis_BAG1O_2__.RAST.CDS.1288

10. trans-4-Hydroxy-L-proline 2-epimerase, EC 5.1.1.8
   trans-4-hydroxy-L-proline <=> cis-4-Hydroxy-D-proline  (cytosol)
   Genes: Bacillus_toyonensis_BAG1O_2__.RAST.CDS.2787

11. cis-4-Hydroxy-D-proline:oxygen oxidoreductase (deaminating), EC 1.4.3.3
   cis-4-Hydroxy-D-proline + O2 => 1-Pyrroline-4-hydroxy-2-carboxylate + Hydrogen peroxide + proton  (cytosol)
   Genes: Bacillus_toyonensis_BAG1O_2__.RAST.CDS.2786

12. 1-Pyrroline-4-hydroxy-2-carboxylate aminohydrolase (decyclizing), EC 3.5.4.22
   1-Pyrroline-4-hydroxy-2-carboxylate + Water + proton <=> 2,5-Dioxopentanoate + Ammonium  (cytosol)
   Genes: Bacillus_toyonensis_BAG1O_2__.RAST.CDS.2789

13. Proline dehydrogenase (trans-4-Hydroxy-L-proline), EC 1.5.99.8
   trans-4-hydroxy-L-proline + Flavin adenine dinucleotide oxidized <=> L-1-Pyrroline-3-hydroxy-5-carboxylate + Flavin adenine dinucleotide reduced + proton  (cytosol)
   Genes: Bacillus_toyonensis_BAG1O_2__.RAST.CDS.530

14. L-ProlineNAD+ 5-Oxidoreductase, EC 1.5.1.2, 1.5.99.8
   Nicotinamide adenine dinucleotide + L-proline => 1-Pyrroline-5-carboxylate + 2 proton + Nicotinamide adenine dinucleotide - reduced  (cytosol)
   Genes: Bacillus_toyonensis_BAG1O_2__.RAST.CDS.2615 or Bacillus_toyonensis_BAG1O_2__.RAST.CDS.3135 or Bacillus_toyonensis_BAG1O_2__.RAST.CDS.5283 or Bacillus_toyonensis_BAG1O_2__.RAST.CDS.1391

15. Proline Dehydrogenase, EC 1.5.-.-, 1.5.99.8
   Flavin adenine dinucleotide oxidized + L-proline => 1-Pyrroline-5-carboxylate + Flavin adenine dinucleotide reduced + proton  (cytosol)
   Genes: Bacillus_toyonensis_BAG1O_2__.RAST.CDS.530

16. ornithine transaminase, EC 2.6.1.13
   2-Oxoglutarate + Ornithine => L-Glutamate 5-semialdehyde + L-glutamate  (cytosol)
   Genes: Bacillus_toyonensis_BAG1O_2__.RAST.CDS.4428

17. Adenosylmethionine Decarboxylase, EC 4.1.1.50
   S-Adenosyl-L-methionine + proton => S-Adenosylmethioninamine + Carbon dioxide  (cytosol)
   Genes: Bacillus_toyonensis_BAG1O_2__.RAST.CDS.956 or Bacillus_toyonensis_BAG1O_2__.RAST.CDS.353

18. allophanate hydrolase, EC 3.5.1.54
   Allophanate + Water + 3 proton => 2 Carbon dioxide + 2 Ammonium  (cytosol)
   Genes: Bacillus_toyonensis_BAG1O_2__.RAST.CDS.2526 and Bacillus_toyonensis_BAG1O_2__.RAST.CDS.2525

19. amidase, EC 3.5.1.4
   4-Guanidinobutanamide + Water => 4-Guanidinobutanoate + Ammonium  (cytosol)
   Genes: Bacillus_toyonensis_BAG1O_2__.RAST.CDS.1495

20. amidase, EC 3.5.1.4
   Water + 2-Phenylacetamide => Ammonium + phenylacetate  (cytosol)
   Genes: Bacillus_toyonensis_BAG1O_2__.RAST.CDS.1495

21. amidase, EC 3.5.1.4
   Acetamide + Water => Acetate + Ammonium  (cytosol)
   Genes: Bacillus_toyonensis_BAG1O_2__.RAST.CDS.1495

22. amidase, EC 3.5.1.4
   Acrylamide + Water => acrylate + Ammonium  (cytosol)
   Genes: Bacillus_toyonensis_BAG1O_2__.RAST.CDS.1495

23. Arginine deiminase, EC 3.5.3.6
   L-arginine + Water => L-citrulline + Ammonium  (cytosol)
   Genes: Bacillus_toyonensis_BAG1O_2__.RAST.CDS.5114

24. arginine decarboxylase, EC 4.1.1.19
   L-arginine + proton => agmatinium(2+) + Carbon dioxide  (cytosol)
   Genes: Bacillus_toyonensis_BAG1O_2__.RAST.CDS.1576

25. agmatinase, EC 3.5.3.11
   agmatinium(2+) + Water => Putrescine + Urea  (cytosol)
   Genes: Bacillus_toyonensis_BAG1O_2__.RAST.CDS.193

26. Putrescine Transaminase, EC 2.6.1.29
   2-Oxoglutarate + Putrescine => 4-Aminobutanal + L-glutamate  (cytosol)
   Genes: Bacillus_toyonensis_BAG1O_2__.RAST.CDS.4213

27. Carbamate kinase, EC 2.7.2.2
   ATP + Carbon dioxide + Ammonium <=> ADP + Carbamoyl phosphate + 2 proton  (cytosol)
   Genes: Bacillus_toyonensis_BAG1O_2__.RAST.CDS.5111

28. L-Erythro-4-Hydroxyglutamate:2-Oxoglutarate Aminotransferase, EC 2.6.1.1
   2-Oxoglutarate + erythro-4-hydroxy-L-glutamate(1-) => 4-hydroxy-2-oxoglutarate(2-) + L-glutamate  (cytosol)
   Genes: Bacillus_toyonensis_BAG1O_2__.RAST.CDS.4018 or Bacillus_toyonensis_BAG1O_2__.RAST.CDS.3621 or Bacillus_toyonensis_BAG1O_2__.RAST.CDS.1851 or Bacillus_toyonensis_BAG1O_2__.RAST.CDS.2553

29. methylthioadenosine nucleosidase, EC 3.2.2.16
   5-Methylthioadenosine + Water => 5-Methylthio-D-ribose + Adenine  (cytosol)
   Genes: (Bacillus_toyonensis_BAG1O_2__.RAST.CDS.1152 or Bacillus_toyonensis_BAG1O_2__.RAST.CDS.2750 or Bacillus_toyonensis_BAG1O_2__.RAST.CDS.3772 or Bacillus_toyonensis_BAG1O_2__.RAST.CDS.3074) and (Bacillus_toyonensis_BAG1O_2__.RAST.CDS.2750 or Bacillus_toyonensis_BAG1O_2__.RAST.CDS.3074 or Bacillus_toyonensis_BAG1O_2__.RAST.CDS.3772 or Bacillus_toyonensis_BAG1O_2__.RAST.CDS.1152)

30. 5-methylthioribose kinase, EC 2.7.1.100
   5-Methylthio-D-ribose + ATP => 5-Methylthio-5-deoxy-D-ribose 1-phosphate + ADP + proton  (cytosol)
   Genes: Bacillus_toyonensis_BAG1O_2__.RAST.CDS.1496 or Bacillus_toyonensis_BAG1O_2__.RAST.CDS.5141

31. 5-Methylthioribose-1-Phosphate Isomerase, EC 5.3.1.23
   5-Methylthio-5-deoxy-D-ribose 1-phosphate <=> 5-Methylthio-5-deoxy-D-ribulose 1-phosphate  (cytosol)
   Genes: Bacillus_toyonensis_BAG1O_2__.RAST.CDS.5140 or Bacillus_toyonensis_BAG1O_2__.RAST.CDS.1497

32. 5-Methylthio-5-Deoxy-D-Ribulose 1-Phosphate Dehydratase, EC 4.2.1.109
   5-Methylthio-5-deoxy-D-ribulose 1-phosphate => 2,3-diketo-5-methylthio-1-phosphopentane + Water  (cytosol)
   Genes: Bacillus_toyonensis_BAG1O_2__.RAST.CDS.1491

33. Nitric Oxide Synthase (Intermediate Forming), EC 1.14.13.39
   L-arginine + proton + Nicotinamide adenine dinucleotide phosphate - reduced + O2 => Water + Nicotinamide adenine dinucleotide phosphate + N-(omega)-Hydroxyarginine  (cytosol)
   Genes: Bacillus_toyonensis_BAG1O_2__.RAST.CDS.117

34. N-(omega)-Hydroxyarginine,NADPH:oxygen oxidoreductase (nitric-oxide-forming), EC 1.14.13.165
   Nicotinamide adenine dinucleotide phosphate - reduced + 2 N-(omega)-Hydroxyarginine + 2 O2 => 2 L-citrulline + 2 Water + proton + Nicotinamide adenine dinucleotide phosphate + 2 Nitric oxide  (cytosol)
   Genes: Bacillus_toyonensis_BAG1O_2__.RAST.CDS.117

35. Spermidine acetyltransferase, EC 2.3.1.57
   Acetyl-CoA + Spermidine => N(1)-acetylspermidinium(2+) + Coenzyme A + proton  (cytosol)
   Genes: Bacillus_toyonensis_BAG1O_2__.RAST.CDS.460

36. Spermidine acetyltransferase (N8), EC 2.3.1.57, 2.6.1.29
   Acetyl-CoA + Spermidine => Coenzyme A + proton + N(8)-acetylspermidinium(2+)  (cytosol)
   Genes: Bacillus_toyonensis_BAG1O_2__.RAST.CDS.460